Galactose metabolism in Bifidobacterium pseudocatenulatum
Subsystem of Bifidobacterium_pseudocatenulatum (ChildrenGutMicrobialGEMs), a genome-scale metabolic model of Bifidobacterium pseudocatenulatum. It holds 10 reactions.

reaction | equation | compartment | EC | gene rule | PMID
rxn00214: UDPglucose 4-epimerase | UDP-glucose <=> UDP-galactose | cyrosol | 5.1.3.2 | - | -
rxn00358: UDP-D-galactopyranose furanomutase | UDP-galactose <=> UDP-D-galacto-1,4-furanose | cyrosol | 5.4.99.9 | - | -
rxn00355: UTP:alpha-D-hexose-1-phosphate uridylyltransferase | D-Galactose 1-phosphate + UTP <=> PPi + UDP-galactose | cyrosol | 2.7.7.10 | - | -
rxn03838 | H2O + Manninotriose => Melibiose + Galactose | cyrosol | 3.2.1.22 | - | -
rxn00808: ATP:D-galactose 1-phosphotransferase | ATP + Galactose <=> ADP + D-Galactose 1-phosphate | cyrosol | 2.7.1.6 | - | -
rxn00817: alpha-D-Glucoside glucohydrolase | H2O + Melibiose <=> D-Glucose + Galactose | cyrosol | 3.2.1.20 | - | -
rxn02596: a-galactosidase (stachyose) | H2O + Stachyose => Melitose + Galactose | cyrosol | 3.2.1.22 | - | -
rxn01737: Raffinose fructohydrolase | H2O + Melitose => Melibiose + D-Fructose | cyrosol | 3.2.1.26 | - | -
rxn00818: Raffinose galactohydrolase | H2O + Melitose => Galactose + Sucrose | cyrosol | 3.2.1.22 | - | -
rxn00575: alpha-D-Glucoside glucohydrolase | H2O + Sucrose => D-Fructose + D-Glucose | cyrosol | 3.2.1.10 | - | -